KBase model GCF_000023905.1: Cofactor and Prosthetic Group Biosynthesis
Organism: Leptotrichia buccalis C-1013-b
5 reactions and 3 genes.
The model file names no subsystems; reactions are grouped by the subsystem or pathway that their identifiers have in BiGG, VMH, KEGG or MetaCyc, so a group may be only a fragment of its pathway.

- S-Adenosyl-L-methionine + S + Dethiobiotin → L-Methionine + H+ + BIOT + 5'-Deoxyadenosine in the cytosol. Biotin synthase (EC 2.8.1.6), encoded by LEBU_RS07155.
- ATP + L-Tyrosine + L-Cysteine + 1-deoxy-D-xylulose5-phosphate → H2O + CO2 + PPi + AMP + L-Alanine + 2 H+ + 4-Methyl-5--2-phosphoethyl-thiazole + 4-Hydroxy-benzylalcohol in the cytosol. thiazole phosphate synthesis, encoded by LEBU_RS02335.
- S-Adenosyl-L-methionine + 2 H+ + Cobalt-precorrin 2 ⇌ S-Adenosyl-homocysteine + Cobalt-precorrin 3 in the cytosol. Cobalt-precorrin-2 C(20)-methyltransferase (EC 2.1.1.151), encoded by LEBU_RS00495.
- S-Adenosyl-L-methionine + 2-Demethylmenaquinone 8 → S-Adenosyl-homocysteine + H+ + Menaquinone 8 in the cytosol. S-adenosylmethione:2-demethylmenaquinone methyltransferase, no gene assigned.
- H2O + NAD + AIR → NADH + 2 Formate + 4 H+ + 4-Amino-5-phosphomethyl-2-methylpyrimidine in the cytosol. 4-amino-2-methyl-5-phosphomethylpyrimidine synthetase, no gene assigned.